Path2Models BMID000000142008: Valine, leucine and isoleucine biosynthesis
Organism: Porphyromonas asaccharolytica (strain ATCC 25260 / DSM 20707 / VPI 4198)
7 reactions and 2 genes.
The model assigns no subsystems; reactions are grouped by the KEGG pathway of their KEGG reaction, so a group may be only a fragment of its pathway. Arrows are two-way because the pipeline did not curate directions.

1. L-Valine:pyruvate aminotransferase, EC 2.6.1.66
   3-methyl-2-oxobutanoate + L-alanine zwitterion ⇌ L-valine zwitterion + pyruvate  (intracellular)
   Genes: PORAS_RS02045
   KEGG R01215

2. L-Valine:2-oxoglutarate aminotransferase, EC 2.6.1.42, 2.6.1.6
   3-methyl-2-oxobutanoate + L-glutamate ⇌ L-valine zwitterion + 2-oxoglutarate  (intracellular)
   Genes: PORAS_RS02045 or MetaCyc_GJ3V_426_MONOMER
   KEGG R01214

3. L-Isoleucine:2-oxoglutarate aminotransferase, EC 2.6.1.42, 2.6.1.67
   2-oxoglutarate + L-isoleucine zwitterion ⇌ (S)-3-methyl-2-oxovalerate + L-glutamate  (intracellular)
   Genes: PORAS_RS02045 or MetaCyc_GJ3V_426_MONOMER
   KEGG R02199

4. L-Isoleucine:NAD+ oxidoreductase(deaminating), EC 1.4.1.9
   H2O + L-isoleucine zwitterion + NAD(+) ⇌ H(+) + NADH(2-) + NH4(+) + (S)-3-methyl-2-oxovalerate  (intracellular)
   Genes: PORAS_RS02045
   KEGG R02196

5. L-leucine:NAD+ oxidoreductase (deaminating), EC 1.4.1.9
   H(+) + NADH(2-) + NH4(+) + 4-methyl-2-oxopentanoate ⇌ L-leucine zwitterion + H2O + NAD(+)  (intracellular)
   Genes: PORAS_RS02045
   KEGG R01088

6. L-Leucine:2-oxoglutarate aminotransferase, EC 2.6.1.42, 2.6.1.6, 2.6.1.67
   4-methyl-2-oxopentanoate + L-glutamate ⇌ L-leucine zwitterion + 2-oxoglutarate  (intracellular)
   Genes: PORAS_RS02045 or MetaCyc_GJ3V_426_MONOMER
   KEGG R01090

7. L-Valine:NAD+ oxidoreductase(deaminating), EC 1.4.1.23, 1.4.1.9
   H(+) + NADH(2-) + NH4(+) + 3-methyl-2-oxobutanoate ⇌ L-valine zwitterion + H2O + NAD(+)  (intracellular)
   Genes: PORAS_RS02045
   KEGG R01434